Valine, leucine and isoleucine metabolism in Saccharomyces cerevisiae S288C
Subsystem of The Consensus Genome-Scale Metabolic Model of Yeast (hongzhonglu/digital_cell_course), a genome-scale metabolic model of Saccharomyces cerevisiae S288C. It holds 17 reactions and 9 genes.

reaction | equation | compartment | EC | gene rule | PMID
2-aceto-2-hydroxybutanoate synthase | 2-oxobutanoate + H+ + pyruvate -> (S)-2-acetyl-2-hydroxybutanoate + CO2 | mitochondrion | 2.2.1.6 | (ILV6 [YCL009C] and ILV2 [YMR108W]) or ILV2 [YMR108W] | 8972574
ketol-acid reductoisomerase (2-aceto-2-hydroxybutanoate) | (S)-2-acetyl-2-hydroxybutanoate + H+ + NADPH -> (2R,3R)-2,3-dihydroxy-3-methylpentanoate + NADP(+) | mitochondrion | 1.1.1.86 | ILV5 [YLR355C] | 3027658
dihydroxy-acid dehydratase (2,3-dihydroxy-3-methylpentanoate) | (2R,3R)-2,3-dihydroxy-3-methylpentanoate -> (S)-3-methyl-2-oxopentanoate + H2O | mitochondrion | 4.2.1.9 | ILV3 [YJR016C] | 14576278
2-oxo-4-methyl-3-carboxypentanoate decarboxylation | (2S)-2-isopropyl-3-oxosuccinate + H+ -> 4-methyl-2-oxopentanoate + CO2 | mitochondrion | 2.6.1.42 | - | -
3-isopropylmalate dehydratase | (2R,3S)-3-isopropylmalate <-> 2-isopropylmaleic acid + H2O | cytoplasm | 4.2.1.33 | LEU1 [YGL009C] | 3071717
2-isopropylmalate hydratase | 2-isopropylmaleic acid + H2O <-> 2-isopropylmalate | cytoplasm | 4.2.1.33 | LEU1 [YGL009C] | 3071717
3-isopropylmalate dehydrogenase | (2R,3S)-3-isopropylmalate + NAD -> (2S)-2-isopropyl-3-oxosuccinate + H+ + NADH | cytoplasm | 1.1.1.85 | LEU2 [YCL018W] | 6297759
2-oxo-4-methyl-3-carboxypentanoate decarboxylation | (2S)-2-isopropyl-3-oxosuccinate + H+ -> 4-methyl-2-oxopentanoate + CO2 | cytoplasm | 2.6.1.42 | - | -
leucine transaminase | 2-oxoglutarate + L-leucine <-> 4-methyl-2-oxopentanoate + L-glutamate | cytoplasm | 2.6.1.42 | BAT2 [YJR148W] | 9748245
isoleucine transaminase | 2-oxoglutarate + L-isoleucine <-> (S)-3-methyl-2-oxopentanoate + L-glutamate | cytoplasm | 2.6.1.42 | BAT2 [YJR148W] | 8798704
valine transaminase | 2-oxoglutarate + L-valine <-> 3-methyl-2-oxobutanoate + L-glutamate | cytoplasm | 2.6.1.42 | BAT2 [YJR148W] | 9748245
acetolactate synthase | H+ + 2 pyruvate -> 2-acetyllactic acid + CO2 | mitochondrion | 2.2.1.6 | (ILV6 [YCL009C] and ILV2 [YMR108W]) or ILV2 [YMR108W] | 8972574
acetohydroxy acid isomeroreductase | 2-acetyllactic acid + H+ + NADPH -> (R)-2,3-dihydroxy-3-methylbutanoate + NADP(+) | mitochondrion | 1.1.1.86 | ILV5 [YLR355C] | 8972574
dihydroxy-acid dehydratase (2,3-dihydroxy-3-methylbutanoate) | (R)-2,3-dihydroxy-3-methylbutanoate -> 3-methyl-2-oxobutanoate + H2O | mitochondrion | 4.2.1.9 | ILV3 [YJR016C] | 14576278
2-isopropylmalate synthase | 3-methyl-2-oxobutanoate + acetyl-CoA + H2O -> 2-isopropylmalate + CoA + H+ | mitochondrion | 2.3.3.13 | LEU4 [YNL104C] | 6090272
valine transaminase, mitochondiral | 2-oxoglutarate + L-valine <-> 3-methyl-2-oxobutanoate + L-glutamate | mitochondrion | 2.6.1.42 | BAT1 [YHR208W] | 9748245
(2R,3S)-3-methylmalate:NAD+ oxidoreductase | NAD + (2R,3S)-3-methylmalate -> 2-oxobutanoate + CO2 + NADH | cytoplasm | 1.1.1.-, 1.1.1.85 | - | -